One subsystem of AGORA2 Helicobacter pylori Hp P 1, a genome-scale metabolic model of Helicobacter pylori Hp P 1, version 2.01: 13 reactions and 8 genes.
Reactions are grouped by the subsystem they have in other AGORA2 strains.

- gamma-Coniceine + NADPH <-> Coniine + NADP+ in the cytoplasm. Gamma-Coniceine reductase, encoded by WP_001169425.1.
- Caffeoyl-CoA + Pelargonidin 3,5-di-beta-D-glucoside <-> CoA + H+ + Pelargonidin 3-glucoside 5-caffeoylglucoside in the cytoplasm. hydroxycinnamoyl-CoA:anthocyanidin 3,5-diglucoside 5-O-glucoside-6-O-hydroxycinnamoyltransferase, encoded by AYS54_RS04375.
- Caffeoyl-CoA + Delphinidin 3,5-diglucoside <-> CoA + Delphinidin 3-glucoside 5-caffoyl-glucoside + H+ in the cytoplasm. hydroxycinnamoyl-CoA:anthocyanidin 3,5-diglucoside 5-O-glucoside-6-O-hydroxycinnamoyltransferase, encoded by AYS54_RS04375.
- 4-coumaroyl-CoA(4-) + Pelargonidin 3,5-di-beta-D-glucoside <-> Pelargonidin 3-O-beta-D-glucoside 5-O-(6-coumaroyl-beta-D-glucoside) + CoA in the cytoplasm. hydroxycinnamoyl-CoA:anthocyanidin 3,5-diglucoside 5-O-glucoside-6-O-hydroxycinnamoyltransferase, encoded by AYS54_RS04375.
- 4-coumaroyl-CoA(4-) + Delphinidin 3,5-diglucoside <-> Delphinidin 3-O-beta-D-glucoside 5-O-(6-coumaroyl-beta-D-glucoside) + CoA in the cytoplasm. hydroxycinnamoyl-CoA:anthocyanidin 3,5-diglucoside 5-O-glucoside-6-O-hydroxycinnamoyltransferase, encoded by AYS54_RS04375.
- Caffeoyl-CoA + Cyanin <-> Cyanidin 3-glucoside 5-caffeoylglucoside + CoA + H+ in the cytoplasm. hydroxycinnamoyl-CoA:anthocyanidin 3,5-diglucoside 5-O-glucoside-6-O-hydroxycinnamoyltransferase, encoded by AYS54_RS04375.
- 4-coumaroyl-CoA(4-) + Cyanin <-> Cyanidin 3-O-beta-D-glucoside 5-O-(6-coumaroyl-beta-D-glucoside) + CoA in the cytoplasm. hydroxycinnamoyl-CoA:anthocyanidin 3,5-diglucoside 5-O-glucoside-6-O-hydroxycinnamoyltransferase, encoded by AYS54_RS04375.
- anthranilate + Malonyl-CoA <-> CoA + N-Malonylanthranilate in the cytoplasm. Malonyl-CoA:anthranilate N-malonyltransferase, encoded by AYS54_RS04100.
- 16-Methoxy-2,3-dihydro-3-hydroxytabersonine + S-Adenosyl-L-methionine <-> S-Adenosyl-L-homocysteine + Deacetoxyvindoline + H+ in the cytoplasm. S-adenosyl-L-methionine:16-methoxy-2,3-dihydro-3-hydroxytabersonine N-methyltransferase, encoded by WP_000062746.1 or AYS54_RS03020.
- S-Adenosyl-L-methionine + Apigenin <-> Acacetin + S-Adenosyl-L-homocysteine + H+ in the cytoplasm. S-Adenosyl-L-methionine:5,7,4-trihydroxyflavone 4-O-methyltransferase, encoded by AYS54_RS06110.
- NAD+ + (R)-Mandelate <-> Benzoylformate + H+ + NADH in the cytoplasm. (R)-mandelate:NAD+ 2-oxidoreductase, encoded by WP_000860892.1 or AYS54_RS06905.
- H2O + NAD+ + (R)-(+)-Citronellal <-> Citronellate + 2 H+ + NADH in the cytoplasm. (R)-(+)-Citronellal:NAD+ Oxidoreductase, encoded by WP_000860892.1 or AYS54_RS06905.
- H2O + NAD+ + (S)-3,7-Dimethyloct-6-enal <-> Citronellate + 2 H+ + NADH in the cytoplasm. (S)-(-)-Citronellal:NAD+ Oxidoreductase, encoded by AYS54_RS06905 or WP_000860892.1.

Genes: WP_001169425.1, AYS54_RS04375, AYS54_RS04100, WP_000062746.1, AYS54_RS03020, WP_000860892.1, AYS54_RS06905, AYS54_RS06110

Subsystem: Flavonoid, isoflavonoid, and polyphenol metabolism